Stanieria-Cyanosphaera (paromita98/RECONSTRUCTION-OF-GENOME-SCALE-METABOLIC-MODEL): NAD de novo biosynthesis IV (anaerobic)
Organism: Stanieria cyanosphaera
6 reactions and 2 genes.

reaction | equation | compartment | EC | gene rule | PMID
ATP:nicotinamide-nucleotide adenylyltransferase | ATP + Nicotinamide ribonucleotide <-> PPi + NAD | cytosol | 2.7.7.18 | - | -
glycerone phosphate:iminosuccinate alkyltransferase (cyclizing) | Iminoaspartate + Glycerone-phosphate -> 2 H2O + Phosphate + Quinolinate | cytosol | 2.5.1.72 | NC_019748_1_2191417_2190437 | -
Nicotinate-nucleotide:pyrophosphate phosphoribosyltransferase (carboxylating) | H+ + PRPP + Quinolinate -> PPi + CO2 + Nicotinate ribonucleotide | cytosol | 2.4.2.19 | - | -
ATP:nicotinamide-nucleotide adenylyltransferase | ATP + Nicotinate ribonucleotide <-> PPi + Deamido-NAD | cytosol | 2.7.7.18 | - | -
deamido-NAD+:ammonia ligase (AMP-forming) | NH3 + ATP + Deamido-NAD -> PPi + 2 H+ + NAD + AMP | cytosol | 6.3.5.1 | NC_019748_1_4542813_4541095 | -
Deamido-NAD+:L-glutamine amido-ligase (AMP-forming) | H2O + ATP + L-Glutamine + Deamido-NAD -> PPi + 2 H+ + NAD + L-Glutamate + AMP | cytosol | 6.3.5.1 | NC_019748_1_4542813_4541095 | -

Genes: NC_019748_1_4542813_4541095, NC_019748_1_2191417_2190437